1950585.0 (lanl/friendlyNets): Nicotinate and nicotinamide metabolism
Organism: Bacteroidales bacterium UBA4676
11 reactions and 9 genes.
The model file names no subsystems; reactions are grouped by the subsystem or pathway that their identifiers have in BiGG, VMH, KEGG or MetaCyc, so a group may be only a fragment of its pathway.

1. Nicotinamide ribonucleotide phosphohydrolase (rxn01670_c0), EC 3.1.3.5
   H2O + Nicotinamide ribonucleotide -> N-Ribosylnicotinamide + Phosphate  (cytosol)
   Genes: MDA3823972.1

2. N-Ribosylnicotinamide:orthophosphate ribosyltransferase (rxn01646_c0), EC 2.4.2.1
   Phosphate + N-Ribosylnicotinamide <-> Nicotinamide + H+ + Ribose 1-phosphate  (cytosol)
   Genes: MDA3821671.1

3. Nicotinate D-ribonucleoside:orthophosphate ribosyltransferase (rxn01647_c0), EC 2.4.2.1
   Phosphate + Nicotinate D-ribonucleoside <-> Niacin + H+ + Ribose 1-phosphate  (cytosol)
   Genes: MDA3821671.1

4. Nicotinate D-ribonucleotide:diphosphate phosphoribosyltransferase (rxn01265_c0), EC 2.4.2.11
   PRPP + Niacin -> PPi + Nicotinate ribonucleotide  (cytosol)

5. Nicotinate D-ribonucleotide phosphohydrolase (rxn02400_c0), EC 3.1.3.5
   Nicotinate ribonucleotide + H2O -> Nicotinate D-ribonucleoside + Phosphate  (cytosol)
   Genes: MDA3823972.1 or MDA3823468.1

6. Nicotinamide-D-ribonucleotide amidohydrolase (rxn01669_c0), EC 3.5.1.42
   H2O + Nicotinamide ribonucleotide <-> NH3 + Nicotinate ribonucleotide  (cytosol)
   Genes: MDA3821730.1

7. Nicotinate-nucleotide:pyrophosphate phosphoribosyltransferase (carboxylating) (rxn02402_c0), EC 2.4.2.19
   Quinolinate + H+ + PRPP -> CO2 + PPi + Nicotinate ribonucleotide  (cytosol)
   Genes: MDA3821859.1

8. ATP:NAD+ 2'-phosphotransferase (rxn00077_c0), EC 2.7.1.23
   ATP + NAD -> NADP + ADP + H+  (cytosol)
   Genes: MDA3822963.1

9. L-aspartate:oxygen oxidoreductase (rxn00338_c0), EC 1.4.3.16
   O2 + L-Aspartate -> Iminoaspartate + H2O2 + H+  (cytosol)
   Genes: MDA3821630.1

10. deamido-NAD+:ammonia ligase (AMP-forming) (rxn00138_c0), EC 6.3.1.5, 6.3.5.1
   Deamido-NAD + ATP + NH3 -> NAD + PPi + AMP + 2 H+  (cytosol)
   Genes: MDA3822025.1 or MDA3822547.1

11. ATP:nicotinamide-nucleotide adenylyltransferase (rxn00105_c0), EC 2.7.7.1, 2.7.7.18
   ATP + Nicotinamide ribonucleotide -> NAD + PPi  (cytosol)